1-Acyl-sn-glycero-3-phosphoglycerol (N-C14:1) metabolism (SMP0681329)

Organism: Enterobacter cloacae
Category: Metabolite Pathway / Metabolic
Propagated by homology from SMP0653498

Description
The metabolism of 1-Acyl-sn-glycero-3-phosphoethanolamine compounds represents a tightly coordinated sequence of biosynthetic and degradative processes that connect lipid metabolism with central carbon pathways such as glycolysis. The pathway typically begins with the formation of glycerol 3-phosphate, generated through the NADPH-dependent reduction of dihydroxyacetone phosphate (DHAP) by glycerol-3-phosphate dehydrogenase, linking the lipid pathway to glycolytic intermediates. This glycerol 3-phosphate then serves as a foundational scaffold for phospholipid biosynthesis. In the first acylation step, glycerol-3-phosphate acyltransferase transfers an acyl group from a corresponding acyl-CoA (such as lauroyl-, myristoyl-, or palmitoyl-CoA) to the sn-1 position, producing a lysophosphatidic acid (LysoPA) species. A second acyl chain, typically unsaturated, is added at the sn-2 position by 1-acylglycerol-3-phosphate O-acyltransferase, forming a fully acylated phosphatidic acid (PA). This PA is then activated by CDP-diglyceride synthetase using cytidine triphosphate (CTP) to yield CDP-diacylglycerol (CDP-DG), a key intermediate in the biosynthesis of phospholipids. Through the action of phosphatidylserine synthase, L-serine is incorporated to form phosphatidylserine (PS), which is subsequently decarboxylated by phosphatidylserine decarboxylase to produce phosphatidylethanolamine (PE). This PE can then undergo N-acylation of its ethanolamine headgroup, catalyzed by phospholipase A1, which transfers an additional acyl group (often saturated) from an acyl-CoA to form 1-Acyl-sn-glycero-3-phosphoethanolamine (N-acyl-PE). At this point, the N-acyl-PE molecule may function as a membrane-associated signaling or structural lipid. However, it can also be routed back into central metabolism. Glycerophosphoryl diester phosphodiesterase hydrolyzes the compound to yield 1-acyl-sn-glycerol 3-phosphate, ethanolamine, and a proton. The liberated ethanolamine is further catabolized by ethanolamine ammonia-lyase, which converts it into acetaldehyde and ammonia. Acetaldehyde is then oxidized by acetaldehyde dehydrogenase in the presence of NAD⁺ and Coenzyme A to form acetyl-CoA, a core metabolic intermediate that feeds directly into the TCA cycle or glycolysis via the acetyl-CoA.